brain_model (sysbiolux/ISB705MetabolicNetworkModeling): Cholesterol metabolism
Organism: Homo sapiens
22 reactions and 21 genes.

1. Hydroxymethylglutaryl Coenzyme A Synthase (Ir) (HMGCOASi), EC 4.1.3.5
   H2O + Acetyl-CoA + Acetoacetyl-CoA -> Hydrogen Ion + CoA + 3-Hydroxy-3-methylglutaryl-CoA  (cytosol)
   Genes: HMGCS1 or HMGCS1

2. Lanosterol D24-Reductase (r0783), EC 1.3.1.72
   NADP + Lathosterol <-> Hydrogen Ion + NADPH + "5a-Cholesta-7,24-dien-3b-ol"  (endoplasmic reticulum)
   Genes: DHCR24
   MetaNetX MNXR96690

3. Lathosterol Oxidase (LSTO1r)
   Hydrogen Ion + NADPH + Oxygen + "5a-Cholesta-7,24-dien-3b-ol" -> NADP + 2 H2O + 7-Dehydrodesmosterol  (endoplasmic reticulum)
   Genes: SC5D
   MetaNetX MNXR101244

4. 7-Dehydrocholesterol Reductase (DHCR71r), EC 1.3.1.21
   Hydrogen Ion + NADPH + 7-Dehydrodesmosterol -> NADP + Desmosterol  (endoplasmic reticulum)
   Genes: DHCR7
   MetaNetX MNXR97383

5. C-14 Sterol Reductase (C14STRr)
   Hydrogen Ion + NADPH + "4,4-Dimethylcholesta-8,14,24-trienol" -> NADP + "4,4-Dimethyl-5a-cholesta-8,24-dien-3-b-ol"  (endoplasmic reticulum)
   Genes: TM7SF2
   MetaNetX MNXR96383

6. "C-4 Sterol Methyl Oxidase (4, 4-Dimethylzymosterol)" (C4STMO1r)
   3 Hydrogen Ion + 3 NADPH + "4,4-Dimethyl-5a-cholesta-8,24-dien-3-b-ol" + 3 Oxygen -> 3 NADP + "4a-Carboxy-4b-methyl-5a-cholesta-8,24-dien-3b-ol" + 4 H2O  (endoplasmic reticulum)
   Genes: MSMO1
   MetaNetX MNXR94990

7. C-3 Sterol Dehydrogenase (4-Methylzymosterol) (C3STDH1Pr)
   NADP + "4a-Carboxy-4b-methyl-5a-cholesta-8,24-dien-3b-ol" -> Hydrogen Ion + NADPH + CO2 + 3-Keto-4-methylzymosterol  (endoplasmic reticulum)
   Genes: NSDHL
   MetaNetX MNXR95038

8. C-4 Methyl Sterol Oxidase (C4STMO2Pr)
   NADP + 3-Keto-4-methylzymosterol + Oxygen -> Hydrogen Ion + NADPH + CO2 + Zymosterol Intermediate 2  (endoplasmic reticulum)
   Genes: NSDHL
   MetaNetX MNXR96419

9. 7-Dehydrocholesterol Reductase (DHCR72r), EC 1.3.1.21
   Hydrogen Ion + NADPH + 7-Dehydrocholesterol -> NADP + Cholesterol  (endoplasmic reticulum)
   Genes: DHCR7
   MetaNetX MNXR97384

10. Lathosterol Oxidase (LSTO2r), EC 1.14.21.6
   Hydrogen Ion + NADPH + Oxygen + Lathosterol -> NADP + 2 H2O + 7-Dehydrocholesterol  (endoplasmic reticulum)
   Genes: SC5D or CYP7A1
   MetaNetX MNXR101245

11. "Squalene Epoxidase, Endoplasmic Reticular (NADP)" (SQLEr), EC 1.14.14.17, 1.14.99.7
   Hydrogen Ion + NADPH + Oxygen + Squalene -> NADP + H2O + "(S)-2,3-Epoxysqualene"  (endoplasmic reticulum)
   Genes: SQLE
   KEGG R02874; MetaNetX MNXR104447

12. Lanosterol Synthase (LNSTLSr), EC 5.4.99.7
   "(S)-2,3-Epoxysqualene" -> Lanosterin  (endoplasmic reticulum)
   Genes: LSS
   KEGG R03199; MetaNetX MNXR101117

13. "Lanosterol, NADPH:Oxygen Oxidoreductase (14-Methyl Cleaving)" (r0781), EC 1.14.13.70
   2 Hydrogen Ion + 3 NADPH + 3 Oxygen + Lanosterin -> "4,4-Dimethylcholesta-8,14,24-trienol" + 3 NADP + 4 H2O + Formic acid  (endoplasmic reticulum)
   Genes: CYP51A1

14. Squalene Synthase (SQLSr), EC 2.5.1.21
   Hydrogen Ion + NADPH + 2 Farnesyl pyrophosphate -> NADP + 2 Pyrophosphate + Squalene  (endoplasmic reticulum)
   Genes: FDFT1
   KEGG R06223; MetaNetX MNXR104529

15. C-3 Sterol Keto Reductase (Zymosterol) (C3STKR2r)
   Hydrogen Ion + NADPH + Zymosterol Intermediate 2 -> NADP + Zymosterol intermediate 2  (endoplasmic reticulum)
   Genes: HSD17B4
   MetaNetX MNXR96413

16. "3-Beta-Hydroxysteroid-Delta (8), Delta (7)-Isomerase" (EBP1r), EC 5.3.3.5
   Zymosterol intermediate 2 -> "5a-Cholesta-7,24-dien-3b-ol"  (endoplasmic reticulum)
   Genes: EBP
   MetaNetX MNXR96689

17. Esterification of Cholesterol to Cholesterol Ester (CHOLESACATc)
   Cholesterol + R Total Coenzyme A -> CoA + Cholesterol Ester  (cytosol)
   Genes: SOAT2 or SOAT1

18. Dimethylallyltranstransferase (DMATT), EC 2.5.1.1
   Isopentenyl pyrophosphate + Dimethylallylpyrophosphate -> Pyrophosphate + Geranyl-PP  (cytosol)
   Genes: FDPS
   KEGG R01658; MetaNetX MNXR97512

19. Geranyltranstransferase (GRTT), EC 2.5.1.10
   Isopentenyl pyrophosphate + Geranyl-PP -> Pyrophosphate + Farnesyl pyrophosphate  (cytosol)
   Genes: FDPS
   KEGG R02003; MetaNetX MNXR99634

20. (R)-Mevalonate:NADP+ Oxidoreductase (Coa Acylating) (HMR_4630), EC 1.1.1.34
   2 Hydrogen Ion + 3-Hydroxy-3-methylglutaryl-CoA + 2 NADPH -> CoA + 2 NADP + Mevalonic acid  (peroxisome)
   Genes: HMGCR
   KEGG R02082

21. Hydroxymethylglutaryl Coenzyme A Synthase (Ir) (HMGCOASim), EC 4.1.3.5
   H2O + Acetyl-CoA + Acetoacetyl-CoA -> Hydrogen Ion + CoA + 3-Hydroxy-3-methylglutaryl-CoA  (mitochondrion)
   Genes: HMGCS2

22. Hydroxymethylglutaryl Coenzyme A Lyase (HMGLm), EC 4.1.3.4
   3-Hydroxy-3-methylglutaryl-CoA -> Acetyl-CoA + Acetoacetic acid  (mitochondrion)
   Genes: HMGCL or HMGCLL1
   MetaNetX MNXR100662